One subsystem of SRR22360819_bin.26 (ParkinsonLab/Chicken_microbiome), a genome-scale metabolic model of an organism or community that the file does not name: 15 reactions and 3 genes.

1. Adenosine:phosphate alpha-D-ribosyltransferase, EC 2.4.2.1
   Phosphate + Adenosine <-> Adenine + Ribose 1-phosphate  (cytosol)
   Genes: k141_158960_8439_9083
   KEGG R01561; MetaNetX MNXR103343

2. AMP:diphosphate phospho-D-ribosyltransferase, EC 2.4.2.8
   PRPP + Adenine -> H+ + AMP + PPi  (cytosol)
   Genes: k141_108824_5125_5661
   KEGG R00190; MetaNetX MNXR95482

3. Deoxyadenosine:orthophosphate ribosyltransferase, EC 2.4.2.1
   Phosphate + Deoxyadenosine <-> Adenine + deoxyribose-1-phosphate  (cytosol)
   Genes: k141_158960_8439_9083
   KEGG R02557; MetaNetX MNXR103344

4. Deoxyguanosine:orthophosphate ribosyltransferase, EC 2.4.2.2, 2.4.2.4
   Phosphate + Deoxyguanosine <-> Guanine + deoxyribose-1-phosphate  (cytosol)
   Genes: k141_146253_2692_1415 or k141_158960_8439_9083
   KEGG R01969; MetaNetX MNXR103346

5. GMP:diphosphate 5-phospho-alpha-D-ribosyltransferase, EC 2.4.2.8
   PRPP + Guanine -> H+ + PPi + GMP  (cytosol)
   Genes: k141_108824_5125_5661
   KEGG R01229; MetaNetX MNXR100409

6. guanosine:phosphate alpha-D-ribosyltransferase, EC 2.4.2.1
   Phosphate + Guanosine <-> Ribose 1-phosphate + Guanine  (cytosol)
   Genes: k141_158960_8439_9083
   KEGG R02147; MetaNetX MNXR103345

7. inosine:phosphate alpha-D-ribosyltransferase, EC 2.4.2.1
   Phosphate + Inosine <-> Ribose 1-phosphate + HYXN  (cytosol)
   Genes: k141_158960_8439_9083
   KEGG R01863; MetaNetX MNXR103347

8. Deoxyinosine:orthophosphate ribosyltransferase, EC 2.4.2.2, 2.4.2.4
   Phosphate + Deoxyinosine <-> HYXN + deoxyribose-1-phosphate  (cytosol)
   Genes: k141_146253_2692_1415 or k141_158960_8439_9083
   KEGG R02748; MetaNetX MNXR103348

9. deoxyuridine:orthophosphate 2-deoxy-D-ribosyltransferase, EC 2.4.2.2, 2.4.2.4
   Phosphate + Deoxyuridine <-> Uracil + deoxyribose-1-phosphate  (cytosol)
   Genes: k141_146253_2692_1415 or k141_158960_8439_9083
   KEGG R02484; MetaNetX MNXR97818

10. purine-nucleoside:phosphate ribosyltransferase, EC 2.4.2.1
   Phosphate + Nebularine <-> Ribose 1-phosphate + Purine  (cytosol)
   Genes: k141_158960_8439_9083
   KEGG R08368; MetaNetX MNXR103350

11. N-Ribosylnicotinamide:orthophosphate ribosyltransferase, EC 2.4.2.1
   Phosphate + N-Ribosylnicotinamide -> H+ + Ribose 1-phosphate + Nicotinamide  (cytosol)
   Genes: k141_158960_8439_9083
   KEGG R02294; MetaNetX MNXR103048

12. Nicotinate D-ribonucleoside:orthophosphate ribosyltransferase, EC 2.4.2.1
   Phosphate + Nicotinate D-ribonucleoside -> H+ + Ribose 1-phosphate + Niacin  (cytosol)
   Genes: k141_158960_8439_9083
   KEGG R02295; MetaNetX MNXR102011

13. Xanthosine:orthophosphate ribosyltransferase, EC 2.4.2.1
   Phosphate + Xanthosine -> Ribose 1-phosphate + XAN  (cytosol)
   Genes: k141_158960_8439_9083
   KEGG R02297; MetaNetX MNXR103349

14. 1-(5'-Phosphoribosyl)-5-amino-4-imidazolecarboxamide:pyrophosphate phosphoribosyltransferase, EC 2.4.2.7
   PRPP + 5-Amino-4-imidazolecarboxyamide -> H+ + PPi + AICAR  (cytosol)
   KEGG R04378; MetaNetX MNXR95483

15. adenine phosphoribosyltransferase, EC 2.4.2.7
   H+ + PPi + AICAR <-> PRPP + C04051  (cytosol)
   KEGG R04378; MetaNetX MNXR95483

Subsystem: adenine and adenosine salvage I